One subsystem of AGORA2 Escherichia coli KTE69, a genome-scale metabolic model of Escherichia coli KTE69, version 2.01: 31 reactions and 35 genes.

- phosphate + Sucrose <-> D-Fructose + D-Glucose 1-phosphate in the cytosol. Glucosyltransferase IV, reversible (EC 2.4.1.-), encoded by WP_015674656.1. MetaNetX MNXR79288.
- D-Arabinose 5-phosphate + H2O + Phosphoenolpyruvate <-> 3-Deoxy-D-manno-octulosonate 8-phosphate + phosphate in the cytosol. 3-deoxy-D-manno-octulosonic-acid 8-phosphate synthease, reversible (EC 2.5.1.55), encoded by A1UA_RS13395. MetaNetX MNXR3176.
- H2O + 3-Deoxy-D-manno-octulosonate 8-phosphate -> 3-Deoxy-D-manno-2-octulosonate + phosphate in the cytosol. 3-deoxy-manno-octulosonate-8-phosphatase (EC 3.1.3.45), encoded by A1UA_RS06255. MetaNetX MNXR3175.
- CTP + 3-Deoxy-D-manno-2-octulosonate -> CMP-3-deoxy-D-manno-octulosonate + Diphosphate in the cytosol. 3-deoxy-manno-octulosonate cytidylyltransferase (EC 2.7.7.38), encoded by (WP_000011609.1 or A1UA_RS12080 or WP_000030744.1 or A1UA_RS07475) or A1UA_RS23145. MetaNetX MNXR69298.
- CMP-3-deoxy-D-manno-octulosonate + KDO-lipid IV(A) <-> CMP + H+ + KDO(2)-lipid IV(A) in the cytosol. 3-deoxy-D-manno-octulosonic acid transferase (EC 2.4.99.13), no gene assigned. MetaNetX MNXR3620.
- Dodecanoyl-ACP (n-C12:0ACP) + KDO(2)-lipid IV(A) -> acyl carrier protein + KDO(2)-lipid IV(A) with laurate in the cytosol. Endotoxin Synthesis (lauroyl transferase) (EC 2.3.1.-), encoded by WP_001295958.1 or A1UA_RS15890 or A1UA_RS10650 or A1UA_RS12660 or A1UA_RS00150. MetaNetX MNXR37169.
- KDO(2)-lipid IV(A) with laurate + Myristoyl-ACP (n-C14:0ACP) -> acyl carrier protein + KDO(2)-lipid (A) in the cytosol. Endotoxin Synthesis (myristoyl transferase) (EC 2.3.1.-), encoded by WP_001329664.1. MetaNetX MNXR26675.
- ADP-L-glycero-D-manno-heptose + KDO(2)-lipid (A) -> ADP + H+ + heptosyl-kdo2-lipidA in the cytosol. heptosyltransferase I (LPS core synthesis) (EC 2.4.1.-), encoded by A1UA_RS04080. MetaNetX MNXR2941.
- ADP-L-glycero-D-manno-heptose + heptosyl-kdo2-lipidA -> ADP + H+ + heptosyl-heptosyl-kdo2-lipidA in the cytosol. heptosyltransferase II (LPS core synthesis) (EC 2.4.1.-), encoded by A1UA_RS04085. MetaNetX MNXR2942.
- ATP + heptosyl-heptosyl-kdo2-lipidA -> ADP + H+ + phospho-heptosyl-heptosyl-kdo2-lipidA in the cytosol. LPS heptose kinase I (LPS core synthesis) (EC 2.7.1.166), encoded by A1UA_RS04045. MetaNetX MNXR69227.
- ADP-L-glycero-D-manno-heptose + phospho-heptosyl-heptosyl-kdo2-lipidA -> ADP + H+ + heptosyl-phospho-heptosyl-heptosyl-kdo2-lipidA in the cytosol. heptosyltransferase III (LPS core synthesis) (EC 2.4.1.-), encoded by A1UA_RS04035. MetaNetX MNXR83108.
- ATP + heptosyl-phospho-heptosyl-heptosyl-kdo2-lipidA -> ADP + H+ + phospho-heptosyl-phospho-heptosyl-heptosyl-kdo2-lipidA in the cytosol. LPS heptose kinase II (LPS core synthesis) (EC 2.7.1.167), encoded by A1UA_RS04060. MetaNetX MNXR69228.
- CMP-3-deoxy-D-manno-octulosonate + phospho-heptosyl-phospho-heptosyl-heptosyl-kdo2-lipidA -> CMP + H+ + kdo-phospho-heptosyl-phospho-heptosyl-heptosyl-kdo2-lipidA in the cytosol. 3-deoxy-D-manno-octulosonic acid transferase III (LPS core biosynthesis) (EC 2.4.99.12), no gene assigned. MetaNetX MNXR69478.
- dTDP-L-rhamnose + kdo-phospho-heptosyl-phospho-heptosyl-heptosyl-kdo2-lipidA -> dTDP + H+ + inner core oligosaccharide lipid A (E coli) in the cytosol. rhamnosyltransferase I (LPS core biosynthesis) (EC 2.4.1.-), no gene assigned. MetaNetX MNXR94267.
- inner core oligosaccharide lipid A (E coli) + UDPglucose -> glucosyl-inner core oligosaccharide lipid A + H+ + UDP in the cytosol. glucosyltransferase I (LPS core synthesis) (EC 2.4.1.-), encoded by A1UA_RS04040. MetaNetX MNXR94192.
- glucosyl-inner core oligosaccharide lipid A + UDPglucose -> galactosyl-glucosyl-inner core oligosaccharide lipid A + H+ + UDP in the cytosol. galactosyltransferase I (LPS core synthesis) (EC 2.4.1.-), no gene assigned. MetaNetX MNXR69104.
- galactosyl-glucosyl-inner core oligosaccharide lipid A + UDPglucose -> glucosyl-galactosyl-glucosyl-inner core oligosaccharide lipid A + H+ + UDP in the cytosol. glucosyltransferase II (LPS core synthesis) (EC 2.4.1.-), no gene assigned. MetaNetX MNXR69158.
- glucosyl-galactosyl-glucosyl-inner core oligosaccharide lipid A + UDPglucose -> glucosyl-glucosyl-galactosyl-glucosyl-inner core oligosaccharide lipid A + H+ + UDP in the cytosol. glucosyltransferase III (LPS core synthesis) (EC 2.4.1.-), encoded by A1UA_RS04065. MetaNetX MNXR69159.
- ADP-L-glycero-D-manno-heptose + glucosyl-glucosyl-galactosyl-glucosyl-inner core oligosaccharide lipid A -> ADP + core oligosaccharide lipid A + H+ in the cytosol. heptosyltransferase IV (LPS core synthesis) (EC 2.4.1.56), no gene assigned. MetaNetX MNXR83109.
- CMP-3-deoxy-D-manno-octulosonate + 2,3,23-Tetrakis(beta-hydroxymyristoyl)-D-glucosaminyl-1,6-beta-D-glucosamine 1,4-bisphosphate -> CMP + H+ + KDO-lipid IV(A) in the cytosol. 3-deoxy-D-manno-octulosonic acid transferase (EC 2.4.99.12), no gene assigned. MetaNetX MNXR3619.
- Sedoheptulose 7-phosphate <-> D-Glycero-D-manno-heptose 7-phosphate in the cytosol. sedoheptulose 7-phosphate isomerase (reversible) (EC 5.3.1.-), no gene assigned. MetaNetX MNXR19002.
- ATP + D-Glycero-D-manno-heptose 7-phosphate -> ADP + D-Glycero-D-manno-heptose 1,7-bisphosphate + H+ in the cytosol. D-glycero-D-manno-heptose 7-phosphate kinase (EC 2.7.1.167, 2.7.7.70), no gene assigned. MetaNetX MNXR58824.
- D-Glycero-D-manno-heptose 1,7-bisphosphate + H2O -> D-Glycero-D-manno-heptose 1-phosphate + phosphate in the cytosol. D-glycero-D-manno-heptose 1,7-bisphosphate phosphatase (EC 3.1.3.82, 3.1.3.83), encoded by A1UA_RS23010 or WP_001298457.1. MetaNetX MNXR2786.
- ATP + D-Glycero-D-manno-heptose 1-phosphate + H+ -> ADP-D-glycero-D-manno-heptose + Diphosphate in the cytosol. D-glycero-D-manno-hepose 1-phosphate adenyltransferase (EC 2.7.1.167, 2.7.7.70), no gene assigned. MetaNetX MNXR74523.
- ADP-D-glycero-D-manno-heptose -> ADP-L-glycero-D-manno-heptose in the cytosol. ADP-D-glycero-D-manno-heptose epimerase (EC 5.1.3.20), encoded by A1UA_RS04090 or WP_001339507.1. MetaNetX MNXR74422.
- dTDP-4-dehydro-6-deoxy-L-mannose(2-) + H+ + NADPH <-> dTDP-L-rhamnose + NADP+ in the cytosol. dTDP-4-dehydrorhamnose reductase, reversible (EC 1.1.1.133), encoded by A1UA_RS24760 or A1UA_RS24760. MetaNetX MNXR69950.
- H2O + UDP-3-O-(3-hydroxytetradecanoyl)-N-acetylglucosamine -> Acetate + UDP-3-O-(3-hydroxytetradecanoyl)-D-glucosamine in the cytosol. UDP-3-O-acetylglucosamine deacetylase (EC 3.5.1.108), encoded by WP_000595482.1 or A1UA_RS23550. MetaNetX MNXR56025.
- (R)-3-Hydroxytetradecanoyl-[acyl-carrier protein] + UDP-3-O-(3-hydroxytetradecanoyl)-D-glucosamine -> acyl carrier protein + H+ + UDP-2,3-bis(3-hydroxytetradecanoyl)glucosamine in the cytosol. UDP-3-O-(3-hydroxymyristoyl)glucosamine acyltransferase (EC 2.3.1.191), encoded by A1UA_RS23125. MetaNetX MNXR38093.
- 2,3-Bis(3-hydroxytetradecanoyl)-beta-D-glucosaminyl 1-phosphate + UDP-2,3-bis(3-hydroxytetradecanoyl)glucosamine -> H+ + Lipid A Disaccharide + UDP in the cytosol. Lipid A disaccaride synthase (EC 2.4.1.182), encoded by A1UA_RS23110 or WP_000139684.1. MetaNetX MNXR55674.
- ATP + Lipid A Disaccharide -> ADP + H+ + 2,3,23-Tetrakis(beta-hydroxymyristoyl)-D-glucosaminyl-1,6-beta-D-glucosamine 1,4-bisphosphate in the cytosol. Tetraacyldisaccharide 4kinase (EC 2.7.1.130), encoded by WP_000570527.1 or A1UA_RS12065. MetaNetX MNXR5010.
- H2O + UDP-2,3-bis(3-hydroxytetradecanoyl)glucosamine -> 2 H+ + 2,3-Bis(3-hydroxytetradecanoyl)-beta-D-glucosaminyl 1-phosphate + UMP in the cytosol. UDP-sugar hydrolase (EC 3.6.1.45), encoded by A1UA_RS20790 or WP_000212266.1. MetaNetX MNXR5314.

Genes: A1UA_RS04090, WP_001339507.1, WP_001295958.1, A1UA_RS15890, A1UA_RS10650, A1UA_RS12660, A1UA_RS00150, WP_001329664.1, A1UA_RS04040, A1UA_RS04065, WP_015674656.1, A1UA_RS23010, WP_001298457.1, A1UA_RS04045, A1UA_RS04060, A1UA_RS04080, A1UA_RS04085, A1UA_RS04035, WP_000011609.1, A1UA_RS12080, WP_000030744.1, A1UA_RS07475, A1UA_RS23145, A1UA_RS06255, A1UA_RS13395, A1UA_RS23110, WP_000139684.1, A1UA_RS24760, WP_000570527.1, A1UA_RS12065, A1UA_RS23125, WP_000595482.1, A1UA_RS23550, A1UA_RS20790, WP_000212266.1

Subsystem: Lipopolysaccharide biosynthesis